ammonia assimilation cycle III in an organism or community that the file does not name
Subsystem of bsubtilis (hollowjellyfish0405/GEM-Analysis-gapseq-AlphaGEM-Zebrafish), a genome-scale metabolic model of an organism or community that the file does not name. It holds 5 reactions and 6 genes.

1. D-Glutamine amidohydrolase (rxn01153_c0), EC 3.5.1.38, 3.5.1.2
   H2O + D-Glutamine => NH3 + D-Glutamate  (cytosol)
   Genes: (sp_O07637_O07637 or sp_O31465_O31465) and sp_O34565_O34565 and sp_P12041_P12041 and sp_P37528_P37528

2. glutamine synthetase, putative (rxn31278_c0), EC 6.3.1.2
   NH3 + ATP + Undecaprenyl-diphospho-N-acetylmuramoyl-(N-acetylglucosamine)-L-alanyl-D-glutamyl-L-lysyl-D-alanyl-D-alanine => Phosphate + H+ + ADP + Undecaprenyl-diphospho-N-acetylmuramoyl-(N-acetylglucosamine)-L-alanyl-D-glutaminyl-L-lysyl-D-alanyl-D-alanine  (cytosol)
   Genes: sp_P12425_P12425

3. glutamine synthetase, putative (rxn31279_c0), EC 6.3.1.2
   NH3 + ATP + Undecaprenyl-diphospho-N-acetylmuramoyl--N-acetylglucosamine-L-ala-D-glu-meso-2-6-diaminopimeloyl-D-ala-D-ala => Phosphate + H+ + ADP + Undecaprenyl-diphospho-N-acetylmuramoyl-(N-acetylglucosamine)-L-alanyl-D-glutaminyl-meso-2,6-diaminopimeloyl-D-alanyl-D-alanine  (cytosol)
   Genes: sp_P12425_P12425

4. L-Glutamate:ammonia ligase (ADP-forming) (rxn00187_c0), EC 6.3.1.2
   NH3 + ATP + L-Glutamate => Phosphate + H+ + ADP + L-Glutamine  (cytosol)
   Genes: sp_P12425_P12425

5. L-Glutamine amidohydrolase (rxn00189_c0), EC 3.5.1.38, 3.5.1.2
   H2O + L-Glutamine => NH3 + L-Glutamate  (cytosol)
   Genes: (sp_O07637_O07637 or sp_O31465_O31465) and sp_O34565_O34565 and sp_P12041_P12041 and sp_P37528_P37528